pyrimidine deoxyribonucleosides salvage in Maribacter algarum (ex Zhang et al. 2020)
Subsystem of Maribacter_algarum (AuReMe/HoloInteract), a genome-scale metabolic model of Maribacter algarum (ex Zhang et al. 2020). It holds 4 reactions and 5 genes.

1. nucleoside deaminase
   H+ + H2O + 2'-deoxycytidine → 2'-deoxyuridine + ammonium  (cytosol)
   Genes: (FEE95_RS16945) or (FEE95_RS04555)

2. thymidine kinase
   2'-deoxyuridine + ATP → H+ + dUMP + ADP  (cytosol)
   Genes: (FEE95_RS06600) or (FEE95_RS16770)

3. thymidylate synthase
   a 5,10-methylenetetrahydrofolate + dUMP → dTMP + a 7,8-dihydrofolate  (cytosol)
   Genes: FEE95_RS16830

4. thymidine kinase
   thymidine + ATP → H+ + dTMP + ADP  (cytosol)
   Genes: (FEE95_RS06600) or (FEE95_RS16770)